MAG1 (Sahak212/metabolic_models): D-sorbitol biosynthesis I
Organism: an organism or community that the file does not name
4 reactions and 1 gene.

1. D-glucose-6-phosphate aldose-ketose-isomerase, EC 5.3.1.9
   D-glucose-6-phosphate <=> D-fructose-6-phosphate  (cytosol)
   Genes: gnl_Prokka_MAG1_2_52762_51428

2. beta-D-Glucose 6-phosphate ketol-isomerase, EC 5.3.1.9
   beta-D-Glucose 6-phosphate <=> D-fructose-6-phosphate  (cytosol)
   Genes: gnl_Prokka_MAG1_2_52762_51428

3. alpha-D-Glucose 6-phosphate ketol-isomerase, EC 5.3.1.9
   D-glucose-6-phosphate <=> beta-D-Glucose 6-phosphate  (cytosol)
   Genes: gnl_Prokka_MAG1_2_52762_51428

4. alpha-D-Glucose 6-phosphate ketol-isomerase, EC 5.3.1.9
   6-O-phosphonato-alpha-D-glucopyranose <=> 6-O-phosphonato-beta-D-fructofuranose  (cytosol)
   Genes: gnl_Prokka_MAG1_2_52762_51428